One subsystem of bin62.mdl (vicru93/Community-scale-metabolic-modelling-in-AD), a genome-scale metabolic model of an organism or community that the file does not name: 8 reactions and 12 genes.
The model file names no subsystems; reactions are grouped by the subsystem or pathway that their identifiers have in BiGG, VMH, KEGG or MetaCyc, so a group may be only a fragment of its pathway.

reaction | equation | compartment | EC | gene rule | PMID
D-Glyceraldehyde-3-phosphate:NAD+ oxidoreductase(phosphorylating) | NAD + Phosphate + Glyceraldehyde3-phosphate <=> NADH + H+ + 1,3-Bisphospho-D-glycerate | cytosol | 1.2.1.12, 1.2.1.59 | bin62.fa_assembly.RAST.CDS.448_mRNA and bin62.fa_assembly.RAST.CDS.448 | -
ATP:3-phospho-D-glycerate 1-phosphotransferase | ATP + 3-Phosphoglycerate <=> ADP + 1,3-Bisphospho-D-glycerate | cytosol | 2.7.2.3 | bin62.fa_assembly.RAST.CDS.682 and bin62.fa_assembly.RAST.CDS.682_mRNA | -
(S)-Lactate:NAD+ oxidoreductase | NAD + L-Lactate <=> NADH + Pyruvate + H+ | cytosol | 1.1.1.27 | bin62.fa_assembly.RAST.CDS.769 and bin62.fa_assembly.RAST.CDS.769_mRNA | -
pyruvate:thiamin diphosphate acetaldehydetransferase (decarboxylating) | Pyruvate + TPP + H+ => CO2 + 2-Hydroxyethyl-ThPP | cytosol | 1.2.4.1, 2.2.1.6, 4.1.1.1 | - | -
rxn00544 | 2-Hydroxyethyl-ThPP => Acetaldehyde + TPP | cytosol | 4.1.1.1 | - | -
D-glyceraldehyde-3-phosphate aldose-ketose-isomerase | Glyceraldehyde3-phosphate <=> Glycerone-phosphate | cytosol | 5.3.1.1 | bin62.fa_assembly.RAST.CDS.681 and bin62.fa_assembly.RAST.CDS.681_mRNA | -
2-Phospho-D-glycerate 2,3-phosphomutase | 2-Phospho-D-glycerate <=> 3-Phosphoglycerate | cytosol | 5.4.2.12, 5.4.2.1, 5.4.2.11 | (bin62.fa_assembly.RAST.CDS.272_mRNA and bin62.fa_assembly.RAST.CDS.272) or bin62.fa_assembly.RAST.CDS.272 | -
2-phospho-D-glycerate hydro-lyase (phosphoenolpyruvate-forming) | 2-Phospho-D-glycerate <=> H2O + Phosphoenolpyruvate | cytosol | 4.2.1.11 | bin62.fa_assembly.RAST.CDS.760 and bin62.fa_assembly.RAST.CDS.760_mRNA | -

Genes: bin62.fa_assembly.RAST.CDS.448_mRNA, bin62.fa_assembly.RAST.CDS.448, bin62.fa_assembly.RAST.CDS.769, bin62.fa_assembly.RAST.CDS.769_mRNA, bin62.fa_assembly.RAST.CDS.681, bin62.fa_assembly.RAST.CDS.681_mRNA, bin62.fa_assembly.RAST.CDS.682, bin62.fa_assembly.RAST.CDS.682_mRNA, bin62.fa_assembly.RAST.CDS.272_mRNA, bin62.fa_assembly.RAST.CDS.272, bin62.fa_assembly.RAST.CDS.760, bin62.fa_assembly.RAST.CDS.760_mRNA

Subsystem: Glycolysis / Gluconeogenesis